O-glycan degradation in Streptococcus agalactiae MRI Z1 202
Subsystem of AGORA2 Streptococcus agalactiae MRI Z1 202, a genome-scale metabolic model of Streptococcus agalactiae MRI Z1 202, version 2.01. It holds 4 reactions and 1 gene.

reaction | equation | compartment | EC | gene rule | PMID
GD1BS: GD1b synthase | CMP-N-acetyl-beta-neuraminate(2-) + ganglioside GM1 ⇌ CMP + GD1b + proton | cytosol | - | SAG0115_RS0101400 | -
GD2S: GD2 synthase | N-Acetyl-D-galactosaminyl-1,4-beta-N-acetylneuraminyl-2,3-alpha-D- galactosyl-1,4-beta-D-glucosylceramide + CMP-N-acetyl-beta-neuraminate(2-) ⇌ CMP + GD2 + proton | cytosol | - | SAG0115_RS0101400 | -
GQ1S: GQ1 synthase | CMP-N-acetyl-beta-neuraminate(2-) + GT1a ⇌ CMP + GQ1 + proton | cytosol | - | SAG0115_RS0101400 | -
GT1BS: GT1b synthase | CMP-N-acetyl-beta-neuraminate(2-) + N-acetylneuraminosyl-D-galactosyl-N-acetyl-D-galactosaminyl-(N-acetylneuraminosyl)-D-galactosyl-D-glucosylceramide dianion ⇌ CMP + GT1b + proton | cytosol | - | SAG0115_RS0101400 | -